Lactobacillus backii strain TMW 1.1991 (Tjmoutinho/Lactobacillus): Pyrimidine metabolism
Organism: Loigolactobacillus backii
41 reactions and 40 genes.
The model file names no subsystems; reactions are grouped by the subsystem or pathway that their identifiers have in BiGG, VMH, KEGG or MetaCyc, so a group may be only a fragment of its pathway.

1. ATP:CMP phosphotransferase (rxn00364_c), EC 2.7.4.14, 2.7.4.25
   ATP + CMP + H+ <=> ADP + CDP  (cytosol)
   Genes: 375175_._21_._peg_._916

2. 2'-Deoxycytidine diphosphate:oxidized-thioredoxin 2'-oxidoreductase (rxn06076_c), EC 1.17.4.1
   CDP + trdrd => H2O + dCDP + trdox  (cytosol)
   Genes: 375175_._21_._peg_._1634 and 375175_._21_._peg_._357 and 375175_._21_._peg_._358

3. ATP:dCMP phosphotransferase (rxn01219_c), EC 2.7.4.14, 2.7.4.25
   ATP + H+ + dCMP <=> ADP + dCDP  (cytosol)
   Genes: 375175_._21_._peg_._916

4. NADPH:oxidized-thioredoxin oxidoreductase (rxn05289_c), EC 1.6.4.5, 1.8.1.9
   NADPH + H+ + trdox <=> NADP + trdrd  (cytosol)
   Genes: 375175_._21_._peg_._1300 or 375175_._21_._peg_._544

5. 2'-Deoxyuridine 5'-triphosphate:oxydized-thioredoxin 2'-oxidoreductase (rxn05235_c), EC 1.17.4.2
   CTP + trdrd => H2O + dCTP + trdox  (cytosol)
   Genes: 375175_._21_._peg_._2009

6. 2'-Deoxyuridine 5'-triphosphate:oxydized-thioredoxin 2'-oxidoreductase (rxn05236_c), EC 1.17.4.2
   UTP + trdrd => H2O + dUTP + trdox  (cytosol)
   Genes: 375175_._21_._peg_._2009

7. dUTP nucleotidohydrolase (rxn01519_c), EC 3.6.1.19, 3.6.1.23
   H2O + dUTP => PPi + 2 H+ + dUMP  (cytosol)
   Genes: 375175_._21_._peg_._329 or 375175_._21_._peg_._2084

8. ATP:deoxyuridine 5'-phosphotransferase (rxn01518_c), EC 2.7.1.21
   ATP + Deoxyuridine <=> ADP + H+ + dUMP  (cytosol)
   Genes: 375175_._21_._peg_._1195

9. ATP:dUMP phosphotransferase (rxn01517_c), EC 2.7.4.4, 2.7.4.9
   ATP + H+ + dUMP <=> ADP + dUDP  (cytosol)
   Genes: 375175_._21_._peg_._671

10. 5,10-Methylenetetrahydrofolate:dUMP C-methyltransferase (rxn01520_c), EC 2.1.1.45
   5-10-Methylenetetrahydrofolate + dUMP => dTMP + Dihydrofolate  (cytosol)
   Genes: 375175_._21_._peg_._800

11. ATP:thymidine 5'-phosphotransferase (rxn01143_c), EC 2.7.1.21
   ATP + Thymidine <=> ADP + H+ + dTMP  (cytosol)
   Genes: 375175_._21_._peg_._1195

12. ATP:dTMP phosphotransferase (rxn01513_c), EC 2.7.4.12, 2.7.4.13, 2.7.4.9
   ATP + H+ + dTMP <=> ADP + dTDP  (cytosol)
   Genes: 375175_._21_._peg_._372

13. 2'-Deoxyuridine 5'-diphosphate:oxidized-thioredoxin 2'-oxidoreductase (rxn06075_c), EC 1.17.4.1
   UDP + trdrd => H2O + dUDP + trdox  (cytosol)
   Genes: 375175_._21_._peg_._1634 and 375175_._21_._peg_._357 and 375175_._21_._peg_._358

14. dCMP aminohydrolase (rxn01217_c), EC 3.5.4.12
   H2O + H+ + dCMP => NH3 + dUMP  (cytosol)
   Genes: 375175_._21_._peg_._1064

15. (S)-Dihydroorotate amidohydrolase (rxn01465_c), EC 3.5.2.3
   H2O + S-Dihydroorotate <=> H+ + N-Carbamoyl-L-aspartate  (cytosol)
   Genes: 375175_._21_._peg_._841

16. ITP:cytidine 5'-phosphotransferase (rxn00707_c), EC 2.7.1.48
   ITP + Cytidine <=> CMP + H+ + IDP  (cytosol)
   Genes: 375175_._21_._peg_._916

17. ITP:uridine 5'-phosphotransferase (rxn00715_c), EC 2.7.1.48
   ITP + Uridine <=> H+ + IDP + UMP  (cytosol)
   Genes: 375175_._21_._peg_._616

18. GTP:uridine 5'-phosphotransferase (rxn00713_c), EC 2.7.1.48
   GTP + Uridine <=> GDP + H+ + UMP  (cytosol)
   Genes: 375175_._21_._peg_._616

19. ATP:UMP phosphotransferase (rxn00119_c), EC 2.7.4.14, 2.7.4.22, 2.7.4.4
   ATP + H+ + UMP <=> ADP + UDP  (cytosol)
   Genes: 375175_._21_._peg_._1422 or 375175_._21_._peg_._671

20. ATP:uridine 5'-phosphotransferase (rxn00709_c), EC 2.7.1.48
   ATP + Uridine <=> ADP + H+ + UMP  (cytosol)
   Genes: 375175_._21_._peg_._616

21. GTP:cytidine 5'-phosphotransferase (rxn00369_c), EC 2.7.1.-, 2.7.1.48
   GTP + Cytidine <=> GDP + CMP + H+  (cytosol)
   Genes: 375175_._21_._peg_._616

22. 2',3'-Cyclic CMP 3'-nucleotidohydrolase (rxn02762_c), EC 3.1.4.16
   H2O + 2',3'-Cyclic CMP => H+ + 3'-CMP  (cytosol)
   Genes: 375175_._21_._peg_._722

23. 5,6-Dihydrouracil:NAD+ oxidoreductase (rxn00719_c), EC 1.3.1.1
   NAD + Hydrouracil <=> NADH + H+ + Uracil  (cytosol)
   Genes: 375175_._21_._peg_._2213

24. uracil hydro-lyase (adding D-ribose 5-phosphate;pseudouridine-5'-phosphate-forming) (rxn00776_c), EC 3.2.-.-, 4.2.1.70
   Uracil + ribose-5-phosphate => H2O + Pseudouridine 5'-phosphate  (cytosol)
   Genes: (375175_._21_._peg_._387 or 375175_._21_._peg_._560 or 375175_._21_._peg_._845) and 375175_._21_._peg_._554 and 375175_._21_._peg_._921

25. UMP:diphosphate phospho-alpha-D-ribosyltransferase (rxn00711_c), EC 2.4.2.9
   Uracil + PRPP => PPi + H+ + UMP  (cytosol)
   Genes: 375175_._21_._peg_._1190 and 375175_._21_._peg_._844

26. Uridine:phosphate alpha-D-ribosyltransferase (rxn01366_c), EC 2.4.2.2, 2.4.2.3
   Phosphate + Uridine <=> Uracil + Ribose 1-phosphate  (cytosol)
   Genes: 375175_._21_._peg_._104

27. deoxyuridine:orthophosphate 2-deoxy-D-ribosyltransferase (rxn01799_c), EC 2.4.2.1, 2.4.2.23, 2.4.2.3
   Phosphate + Deoxyuridine <=> Uracil + deoxyribose-1-phosphate  (cytosol)
   Genes: 375175_._21_._peg_._104

28. Cytidine:orthophosphate alpha-D-ribosyltransferase (rxn01648_c), EC 2.4.2.2
   Phosphate + Cytidine <=> Cytosine + Ribose 1-phosphate  (cytosol)
   Genes: 375175_._21_._peg_._104

29. 2',3'-Cyclic UMP 3'-nucleotidohydrolase (rxn02522_c), EC 3.1.4.16
   H2O + 2',3'-Cyclic UMP => H+ + 3'-UMP  (cytosol)
   Genes: 375175_._21_._peg_._722

30. UTP:L-glutamine amido-ligase (ADP-forming) (rxn00412_c), EC 6.3.4.2
   H2O + ATP + L-Glutamine + UTP => ADP + Phosphate + L-Glutamate + CTP + 2 H+  (cytosol)
   Genes: 375175_._21_._peg_._1554 or 375175_._21_._peg_._1294

31. UTP:ammonia ligase(ADP-forming) (rxn00410_c), EC 6.3.4.2
   ATP + NH3 + UTP <=> ADP + Phosphate + CTP + 2 H+  (cytosol)
   Genes: 375175_._21_._peg_._1554 or 375175_._21_._peg_._1294

32. hydrogen-carbonate:L-glutamine amido-ligase (ADP-forming, carbamate-phosphorylating) (rxn00414_c), EC 6.3.5.5
   H2O + 2 ATP + L-Glutamine + H2CO3 => 2 ADP + Phosphate + L-Glutamate + 2 H+ + Carbamoylphosphate  (cytosol)
   Genes: (375175_._21_._peg_._1597 or 375175_._21_._peg_._840) and (375175_._21_._peg_._1598 or 375175_._21_._peg_._839)

33. Carbamoyl-phosphate:L-aspartate carbamoyltransferase (rxn01018_c), EC 2.1.3.2
   L-Aspartate + Carbamoylphosphate => Phosphate + H+ + N-Carbamoyl-L-aspartate  (cytosol)
   Genes: 375175_._21_._peg_._842 or 375175_._21_._peg_._2653

34. ATP:cytidine 5'-phosphotransferase (rxn00365_c), EC 2.7.1.-, 2.7.1.213, 2.7.1.48
   ATP + Cytidine <=> ADP + CMP + H+  (cytosol)
   Genes: 375175_._21_._peg_._616

35. UTP:cytidine 5'-phosphotransferase (rxn00368_c), EC 2.7.1.48
   UTP + Cytidine <=> UDP + CMP + H+  (cytosol)
   Genes: 375175_._21_._peg_._616

36. Deoxycytidine aminohydrolase (rxn01800_c), EC 3.5.4.14, 3.5.4.5
   H2O + H+ + Deoxycytidine => NH3 + Deoxyuridine  (cytosol)
   Genes: 375175_._21_._peg_._662

37. (S)-dihydroorotate:fumarate oxidoreductase (rxn01360_c), EC 1.3.3.1, 1.3.98.1
   O2 + S-Dihydroorotate => H2O2 + Orotate  (cytosol)
   Genes: 375175_._21_._peg_._1707

38. Orotidine-5'-phosphate:diphosphate phospho-alpha-D-ribosyl-transferase (rxn01362_c), EC 2.4.2.10
   PRPP + Orotate => PPi + H+ + Orotidylic acid  (cytosol)
   Genes: 375175_._21_._peg_._837 or 375175_._21_._peg_._2157

39. orotidine-5'-phosphate carboxy-lyase (UMP-forming) (rxn00710_c), EC 4.1.1.23
   H+ + Orotidylic acid => CO2 + UMP  (cytosol)
   Genes: 375175_._21_._peg_._838

40. Cytidine aminohydrolase (rxn01368_c), EC 3.5.4.5
   H2O + H+ + Cytidine => NH3 + Uridine  (cytosol)
   Genes: 375175_._21_._peg_._662

41. 5,6-Dihydrothymine:NAD+ oxidoreductase (rxn01027_c), EC 1.3.1.1
   NAD + Dihydrothymine <=> NADH + H+ + Thymine  (cytosol)
   Genes: 375175_._21_._peg_._2213